# Cardiolipin Biosynthesis CL(8:0/18:0/i-18:0/20:0) (SMP0319872, PW325542)

Organism: Mus musculus
Category: Metabolite Pathway / Metabolic
Propagated by homology from PW241265

## Description
Cardiolipin (CL) is an important component of the inner mitochondrial membrane where it constitutes about 20% of the total lipid composition. It is essential for the optimal function of numerous enzymes that are involved in mitochondrial energy metabolism (Wikipedia). Cardiolipin biosynthesis occurs mainly in the mitochondria, but there also exists an alternative synthesis route for CDP-diacylglycerol that takes place in the endoplasmic reticulum. This second route may supplement this pathway. All membrane-localized enzymes are coloured dark green in the image. First, dihydroxyacetone phosphate (or glycerone phosphate) from glycolysis is used by the cytosolic enzyme glycerol-3-phosphate dehydrogenase [NAD(+)] to synthesize sn-glycerol 3-phosphate. Second, the mitochondrial outer membrane enzyme glycerol-3-phosphate acyltransferase esterifies an acyl-group to the sn-1 position of sn-glycerol 3-phosphate to form 1-acyl-sn-glycerol 3-phosphate (lysophosphatidic acid or LPA). Third, the enzyme 1-acyl-sn-glycerol-3-phosphate acyltransferase converts LPA into phosphatidic acid (PA or 1,2-diacyl-sn-glycerol 3-phosphate) by esterifying an acyl-group to the sn-2 position of the glycerol backbone. PA is then transferred to the inner mitochondrial membrane to continue cardiolipin synthesis. Fourth, magnesium-dependent phosphatidate cytidylyltransferase catalyzes the conversion of PA into CDP-diacylglycerol. Fifth, CDP-diacylglycerol--glycerol-3-phosphate 3-phosphatidyltransferase synthesizes phosphatidylglycerophosphate (PGP). Sixth, phosphatidylglycerophosphatase and protein-tyrosine phosphatase dephosphorylates PGP to form phosphatidylglycerol (PG). Last, cardiolipin synthase catalyzes the synthesis of cardiolipin by transferring a phosphatidyl group from a second CDP-diacylglycerol to PG. It requires a divalent metal cation cofactor.

## Reactions among these elements
1. Dihydroxyacetone phosphate + NADH => Glycerol 3-phosphate + NAD; catalysed by Glycerol-3-phosphate dehydrogenase [NAD(+)], cytoplasmic (Gpd1)
2. Octanoyl-CoA + Glycerol 3-phosphate => Coenzyme A + LysoPA(8:0/0:0); catalysed by Glycerol-3-phosphate acyltransferase (Gpam)
3. LysoPA(8:0/0:0) + Stearoyl-CoA => Coenzyme A + PA(8:0/18:0); catalysed by 1-Acyl-sn-glycerol-3-phosphate acyltransferase epsilon

## Proteins
Glycerol-3-phosphate dehydrogenase [NAD(+)], cytoplasmic (Gpd1, P13707); Glycerol-3-phosphate dehydrogenase [NAD(+)], cytoplasmic (Gpd1, Q5DTS5); 1-Acyl-sn-glycerol-3-phosphate acyltransferase epsilon (Agpat5, Q9D1E8); 1-acyl-sn-glycerol-3-phosphate acyltransferase epsilon (Agpat5, Q8CGN6); Phosphatidate cytidylyltransferase 2 (Cds2, Q99L43); Phosphatidate cytidylyltransferase 2 (Cds2, Q6NSU1); CDP-diacylglycerol--glycerol-3-phosphate 3-phosphatidyltransferase, mitochondrial (Pgs1, Q8BHF7); CDP-diacylglycerol--glycerol-3-phosphate 3-phosphatidyltransferase, mitochondrial (Pgs1, Q8R4R7); Phosphatidylglycerophosphatase and protein-tyrosine phosphatase 1 (Ptpmt1, Q66GT5); Phosphatidylglycerophosphatase and protein-tyrosine phosphatase 1 (Ptpmt1, Q9D622); Glycerol-3-phosphate acyltransferase; Cardiolipin synthase

## Genes in the diagram
Gpam, Crls1

## Metabolites
Coenzyme A; Cytidine monophosphate; Cytidine triphosphate; Dihydroxyacetone phosphate; Glycerol 3-phosphate; Hydrogen Ion; LysoPA(8:0/0:0); NAD; NADH; Octanoyl-CoA; PA(8:0/18:0); PG(16:0/16:0); Phosphate; Pyrophosphate; Stearoyl-CoA; Water

## References
PMID 3027100, PMID 3755721, PMID 3015943, PMID 1721057, PMID 16682971, PMID 16141072